Cardiolipin Biosynthesis CL(14:0/14:1(9Z)/15:0/23:1(9Z)) (PW008510)

Organism: Saccharomyces cerevisiae S288C
Source: YMDB

Proteins:
Probable 1-acyl-sn-glycerol-3-phosphate acyltransferase (SLC1, YDL052C, P33333); Glycerol-3-phosphate O-acyltransferase 1 (GPT1, YBL011W, P32784); Glycerol-3-phosphate O-acyltransferase 2 (GPT2, YKR067W, P36148); Lysophospholipid acyltransferase (ALE1, YOR175C, Q08548); CDP-diacylglycerol--glycerol-3-phosphate 3-phosphatidyltransferase (PGS1, YCL004W, P25578); Phosphatidate cytidylyltransferase (CDS1, YBR029C, P38221); Cardiolipin synthase (CRD1, YDL142C, Q07560); Lipase 5 (TGL5, YOR081C, Q12043); Lipase 4 (TGL4, YKR089C, P36165); Phosphatidylglycerophosphatase GEP4, mitochondrial (GEP4, YHR100C, P38812); Taz1p (N1NWI7); Cld1p (N1P9W4); Mitochondrial distribution and morphology protein 35 (MDM35, YKL053C-A, O60200); Mitochondrial distribution and morphology protein 10 (MDM10, YAL010C, P18409); Maintenance of mitochondrial morphology protein 1 (MMM1, YLL006W, P41800); Mitochondrial distribution and morphology protein 34 (MDM34, YGL219C, P53083); Phosphatidate cytidylyltransferase, mitochondrial (TAM41, YGR046W, P53230); Protein UPS1, mitochondrial (UPS1, YLR193C, Q05776); Lysophosphatidic acid:oleoyl-CoA acyltransferase 1 (LOA1, YPR139C, Q06508); Mitochondrial distribution and morphology protein 12 (MDM12, YOL009C, Q92328)

Metabolites:
Coenzyme A; Glycerol 3-phosphate; Pyrophosphate; LPA(16:0/0:0); Cytidine triphosphate; Palmityl-CoA; Dihydroxyacetone phosphate; Cytidine monophosphate; NADPH; NADP; hexadec-2-enoyl-CoA; palmitoyl-CoA; hydron; water; phosphate; PA(16:0/16:1(9Z)); CL(14:0/14:1(9Z)/15:0/23:1(9Z)); 1-MLCL(0:0/14:0/14:1(9Z)/15:0); 2-MLCL(14:0/14:1(9Z)/15:0/0:0); CDP-DG(14:0/14:1(9Z)); CDP-DG(15:0/23:1(9Z)); PA(14:0/14:1(9Z)); PGP(16:0/16:0); PG(16:0/16:0); Glycerone phosphate

Reactions of these enzymes among the pathway's metabolites:
1. PA(14:0/14:1(9Z)) + Hydrogen Ion + Cytidine triphosphate => Pyrophosphate + CDP-DG(14:0/14:1(9Z)); enzyme: Phosphatidate cytidylyltransferase (CDS1), Phosphatidate cytidylyltransferase, mitochondrial (TAM41)
2. CDP-DG(14:0/14:1(9Z)) + Glycerol 3-phosphate => PGP(16:0/16:0) + Hydrogen Ion + Cytidine monophosphate; enzyme: CDP-diacylglycerol--glycerol-3-phosphate 3-phosphatidyltransferase (PGS1)
3. PGP(16:0/16:0) + water => phosphate + PG(16:0/16:0); enzyme: Phosphatidylglycerophosphatase GEP4, mitochondrial (GEP4)
4. PG(16:0/16:0) + CDP-DG(15:0/23:1(9Z)) => Cytidine monophosphate + Hydrogen Ion + CL(14:0/14:1(9Z)/15:0/23:1(9Z)); enzyme: Cardiolipin synthase (CRD1)
5. CL(14:0/14:1(9Z)/15:0/23:1(9Z)) => 1-MLCL(0:0/14:0/14:1(9Z)/15:0); enzyme: Cld1p (N1P9W4)
6. 2-MLCL(14:0/14:1(9Z)/15:0/0:0) => CL(14:0/14:1(9Z)/15:0/23:1(9Z)); enzyme: Taz1p (N1NWI7)